Sulfur metabolism in Megasphaera geminata F0357
Subsystem of 861450.3 (emmamglass/ProbioticsAndWomensHealth), a genome-scale metabolic model of Megasphaera geminata F0357. It holds 5 reactions and 5 genes.
The model file names no subsystems; reactions are grouped by the subsystem or pathway that their identifiers have in BiGG, VMH, KEGG or MetaCyc, so a group may be only a fragment of its pathway.
Identifiers like cdc:CD196_1175 are KEGG genes, often of other species, which seem to stand in for this genome's matching genes.

reaction | equation | compartment | EC | gene rule | PMID
3'-Phospho-5'-Adenylyl Sulfate 3'-Phosphohydrolase | 3-phosphoadenylylsulfate + H2O → APS + Phosphate | cytosol | 3.1.3.7 | cdc:CD196_1175 or meg:DKB62_10820 | -
alkanesulfonate, reduced-FMN:oxygen oxidoreductase | Alkanesulfonate + O2 + FMNH2 ⇌ H2O + FMN + Sulfite + RCHO | cytosol | 1.14.14.5 | pstw:DSJ_09675 | -
Phosphoadenylyl-Sulfate Reductase (Thioredoxin) | 3-phosphoadenylylsulfate + trdrd ⇌ Adenosine 3-5-bisphosphate + H+ + Sulfite + trdox | cytosol | 1.8.4.8 | selt:BCS37_03005 | -
Sulfite Reductase (Ferredoxin) | 6 H+ + Sulfite + 6 Reducedferredoxin ⇌ 3 H2O + H2S + 6 Oxidizedferredoxin | cytosol | 1.8.7.1 | bprl:CL2_13300 | -
L-Homocysteine Hydrogen-Sulfide-Lyase (Deaminating; 2-Oxobutanoate-Forming) | H2O + Homocysteine → NH3 + H+ + 2-Oxobutyrate + H2S | cytosol | 4.4.1.2 | - | -